One subsystem of L_lactis_3A (DriesClose/Validation-PaRMMoSaHN), a genome-scale metabolic model of an organism or community that the file does not name: 34 reactions and 5 genes.

1. ATP:NAD+ 2'-phosphotransferase, EC 2.7.1.23
   ATP + NAD → H+ + ADP + NADP  (cytosol)
   Genes: EABAIN_02040
   KEGG R00104; MetaNetX MNXR101882

2. ATP:NADH 2'-phosphotransferase, EC 2.7.1.86, 2.7.1.96
   ATP + NADH → H+ + ADP + NADPH  (cytosol)
   Genes: EABAIN_02040
   KEGG R00105; MetaNetX MNXR106390

3. 2,5-dioxopentanoate:NADP+ 5-oxidoreductase, EC 1.2.1.3, 1.1.1.70
   H2O + NADP + 2,5-Dioxopentanoate ⇌ 2 H+ + 2-Oxoglutarate + NADPH  (cytosol)
   Genes: EABAIN_11850
   KEGG R00264; MetaNetX MNXR106443

4. Acetaldehyde:NAD+ oxidoreductase, EC 1.2.1.3, 1.1.1.70
   H2O + NAD + Acetaldehyde → 2 H+ + NADH + Acetate  (cytosol)
   Genes: EABAIN_11850
   KEGG R00710; MetaNetX MNXR95749

5. Acetaldehyde:NADP+ oxidoreductase, EC 1.2.1.4
   H2O + NADP + Acetaldehyde → 2 H+ + NADPH + Acetate  (cytosol)
   KEGG R00711; MetaNetX MNXR95750

6. 3-aminopropanal:NAD+ oxidoreductase, EC 1.2.1.3, 1.1.1.70
   2 H+ + NADH + beta-Alanine ⇌ H2O + NAD + 3-Aminopropanal  (cytosol)
   Genes: EABAIN_11850
   KEGG R00904; MetaNetX MNXR95748

7. D-Glyceraldehyde:NAD+ oxidoreductase, EC 1.2.1.3, 1.1.1.70
   H2O + NAD + D-Glyceraldehyde → 2 H+ + NADH + Glycerate  (cytosol)
   Genes: EABAIN_11850
   KEGG R01752; MetaNetX MNXR100310

8. 4-Aminobutyraldehyde:NAD+ oxidoreductase, EC 1.2.1.3, 1.1.1.70
   H2O + NADP + 4-Aminobutanal → 2 H+ + NADPH + GABA  (cytosol)
   Genes: EABAIN_11850
   KEGG R01986; MetaNetX MNXR94991

9. 4-aminobutanal:NAD+ 1-oxidoreductase, EC 1.2.1.3, 1.1.1.70
   H2O + NAD + 4-Aminobutanal → 2 H+ + NADH + GABA  (cytosol)
   Genes: EABAIN_11850
   KEGG R02549; MetaNetX MNXR95191

10. Indole-3-acetaldehyde:NAD+ oxidoreductase, EC 1.2.1.3, 1.1.1.70
   H2O + NAD + Indoleacetaldehyde ⇌ 2 H+ + NADH + Indoleacetate  (cytosol)
   Genes: EABAIN_11850
   KEGG R02678; MetaNetX MNXR95744

11. 2-Propyn-1-al:NAD+ oxidoreductase, EC 1.2.1.3, 1.1.1.70
   H2O + NAD + 2-Propyn-1-al ⇌ 2 H+ + NADH + Propynoate  (cytosol)
   Genes: EABAIN_11850
   KEGG R02940; MetaNetX MNXR107839

12. D-Glucuronolactone:NAD+ oxidoreductase, EC 1.2.1.3, 1.1.1.70
   2 H2O + NAD + Glucurone → 3 H+ + NADH + D-Glucarate  (cytosol)
   Genes: EABAIN_11850
   KEGG R02957; MetaNetX MNXR95753

13. 4-Trimethylammoniobutanal:NAD+ 1-oxidoreductase, EC 1.2.1.3, 1.1.1.70
   H2O + NAD + 4-Trimethylammoniobutanal ⇌ 2 H+ + NADH + gamma-butyrobetaine  (cytosol)
   Genes: EABAIN_11850
   KEGG R03283; MetaNetX MNXR108074

14. 3,4-Dihydroxyphenylacetaldehyde:NAD+ oxidoreductase, EC 1.2.1.3, 1.1.1.70
   H2O + NAD + Protocatechuatealdehyde ⇌ 2 H+ + NADH + Homoprotocatechuate  (cytosol)
   Genes: EABAIN_11850
   KEGG R03300; MetaNetX MNXR94831

15. (S)-Methylmalonate semialdehyde:NAD+ oxidoreductase, EC 1.2.1.3, 1.1.1.70
   H2O + NAD + 3-Oxo-2-methylpropanoate ⇌ 2 H+ + NADH + Methylmalonate  (cytosol)
   Genes: EABAIN_11850

16. Imidazole acetaldehyde:NAD+ oxidoreductase, EC 1.2.1.3, 1.1.1.70
   H2O + NAD + Imidazole acetaldehyde ⇌ 2 H+ + NADH + 4-Imidazoleacetate  (cytosol)
   Genes: EABAIN_11850
   KEGG R04065; MetaNetX MNXR95745

17. 3alpha,7alpha-Dihydroxy-5beta-cholestan-26-al:NAD+ oxidoreductase, EC 1.2.1.3, 1.1.1.70
   H2O + NAD + 3alpha,7alpha-Dihydroxy-5beta-cholestan-26-al ⇌ 2 H+ + NADH + 3alpha,7alpha-Dihydroxy-5beta-cholestanate  (cytosol)
   Genes: EABAIN_11850
   KEGG R04506; MetaNetX MNXR108934

18. 3,4-Dihydroxymandelaldehyde:NAD+ oxidoreductase, EC 1.2.1.3, 1.1.1.70
   H2O + NAD + 3,4-Dihydroxymandelaldehyde ⇌ 2 H+ + NADH + Dihydroxymandelic acid  (cytosol)
   Genes: EABAIN_11850
   KEGG R04882; MetaNetX MNXR109188

19. 3-Methoxy-4-hydroxyphenylglycolaldehyde:NAD+ oxidoreductase, EC 1.2.1.3, 1.1.1.70
   H2O + NAD + 3-Methoxy-4-hydroxyphenylglycolaldehyde ⇌ 2 H+ + NADH + Vanillylmandelic acid  (cytosol)
   Genes: EABAIN_11850
   KEGG R04891; MetaNetX MNXR109196

20. 5-Hydroxyindoleacetaldehyde:NAD+ oxidoreductase, EC 1.2.1.3, 1.1.1.70
   H2O + NAD + 5-Hydroxyindoleacetaldehyde ⇌ 2 H+ + NADH + 5-Hydroxyindoleacetate  (cytosol)
   Genes: EABAIN_11850
   KEGG R04903; MetaNetX MNXR109205

21. N4-Acetylaminobutanal:NAD+ oxidoreductase, EC 1.2.1.3, 1.1.1.70
   H2O + NAD + N4-Acetylaminobutanal ⇌ 2 H+ + NADH + 4-Acetamidobutanoate  (cytosol)
   Genes: EABAIN_11850
   KEGG R05050; MetaNetX MNXR101805

22. 6-Oxohexanoate:NADP oxidoreductase, EC 1.2.1.4
   H2O + NADP + 6-Oxohexanoate ⇌ 2 H+ + NADPH + Adipate  (cytosol)
   KEGG R05099; MetaNetX MNXR109317

23. Chloroacetaldehyde:NAD+ oxidoreductase, EC 1.2.1.3, 1.1.1.70
   H2O + NAD + 2-Chloroethanal ⇌ 2 H+ + NADH + Chloroacetic acid  (cytosol)
   Genes: EABAIN_11850
   KEGG R05286; MetaNetX MNXR109457

24. Aldehyde:NAD+ oxidoreductase, EC 1.2.1.3, 1.1.1.70
   H2O + NAD + Perillaldehyde ⇌ 2 H+ + NADH + Perillic acid  (cytosol)
   Genes: EABAIN_11850
   KEGG R06366; MetaNetX MNXR110183

25. NADH:ubiquinone oxidoreductase, EC 7.1.1.2, 1.6.5.3
   H+ + NADH + Q → NAD + QH2  (cytosol)
   Genes: EABAIN_01915 or EABAIN_04430 or EABAIN_04435

26. 1-octanal dehydrogenase (NAD+), EC 1.2.1.3, 1.1.1.70
   H2O + NAD + octanal ⇌ 2 H+ + NADH + octanoate  (cytosol)
   Genes: EABAIN_11850
   MetaNetX MNXR95760

27. fatty aldehyde dehydrogenase, EC 1.2.1.3, 1.1.1.70
   H2O + NAD + 1-Octanal ⇌ 2 H+ + NADH + octanoate  (cytosol)
   Genes: EABAIN_11850

28. NAD kinase (GTP), EC 2.7.1.23
   NAD + GTP → H+ + NADP + GDP  (cytosol)
   Genes: EABAIN_02040

29. NAD kinase (dATP), EC 2.7.1.23
   NAD + dATP → H+ + NADP + dADP  (cytosol)
   Genes: EABAIN_02040

30. NAD kinase (dGTP), EC 2.7.1.23
   NAD + dGTP → H+ + NADP + dGDP  (cytosol)
   Genes: EABAIN_02040

31. NAD kinase (dCTP), EC 2.7.1.23
   NAD + dCTP → H+ + NADP + dCDP  (cytosol)
   Genes: EABAIN_02040

32. NAD kinase (dTTP), EC 2.7.1.23
   NAD + TTP → H+ + NADP + dTDP  (cytosol)
   Genes: EABAIN_02040

33. 3-Butyn-1-al:NAD+ oxidoreductase, EC 1.2.1.3, 1.1.1.70
   H2O + NAD + 3-Butyn-1-al ⇌ 2 H+ + NADH + 3-Butynoate  (cytosol)
   Genes: EABAIN_11850

34. ALDEHYDE DEHYDROGENASE, EC 1.2.1.3, 1.1.1.70
   H2O + NAD + 2-Oxopropanal → 2 H+ + Pyruvate + NADH  (cytosol)
   Genes: EABAIN_11850

Genes: EABAIN_02040, EABAIN_11850, EABAIN_01915, EABAIN_04430, EABAIN_04435

Subsystem: mitochondrial NADPH production (yeast)